One subsystem of AGORA2 Helicobacter pylori SNT49, a genome-scale metabolic model of Helicobacter pylori SNT49, version 2.01: 13 reactions and 12 genes.
Reactions are grouped by the subsystem they have in other AGORA2 strains.

1. 3-Mercaptopyruvate Sulfurtransferase, EC 2.8.1.2
   hydrogen cyanide + 3-mercaptopyruvate → proton + Pyruvate + thiocyanate  (cytoplasm)
   Genes: HPSNT_RS06740 or WP_001155638.1 or WP_014536792.1
   KEGG R03106; MetaNetX MNXR101422

2. L-methionine-S-oxide reductase, reversible, EC 1.8.4.13, 1.8.4.14
   L-Methionine Sulfoxide + Reduced thioredoxin ⇌ Water + L-methionine + Oxidized thioredoxin  (cytoplasm)
   Genes: HPSNT_RS01275
   MetaNetX MNXR83306

3. Methionine Adenosyltransferase, EC 2.5.1.6
   ATP + Water + L-methionine → S-Adenosyl-L-methionine + hydrogenphosphate + Diphosphate  (cytoplasm)
   Genes: HPSNT_RS01140
   Rhea 21083; KEGG R00177; MetaNetX MNXR101407

4. S-adenosyl-L-methionine:S-adenosyl-L-methionine 3-amino-3-carboxypropyltransferase
   3 S-Adenosyl-L-methionine ⇌ 3 5-Methylthioadenosine + 4 proton + Nicotianamine  (cytoplasm)
   Genes: WP_014536656.1

5. cysteine synthase (Thiosulfate), EC 2.5.1.47
   O-Acetyl-L-serine + Reduced thioredoxin + thiosulfate(2-) ⇌ Acetate + L-cysteine + proton + Sulfite + Oxidized thioredoxin  (cytoplasm)
   Genes: WP_014536656.1
   MetaNetX MNXR82091

6. Cysteine Desulfhydrase, EC 4.4.1.1
   L-cysteine + Water → Hydrogen sulfide + Ammonium + Pyruvate  (cytoplasm)
   Genes: HPSNT_RS00695 or WP_001242850.1
   MetaNetX MNXR82085

7. cysteine synthase, EC 2.5.1.47
   O-Acetyl-L-serine + Hydrogen sulfide → Acetate + L-cysteine + proton  (cytoplasm)
   Genes: 1055530.4.146_8.peg
   MetaNetX MNXR30965

8. 3-Mercaptopyruvate:Cyanide Sulfurtransferase, EC 2.8.1.2
   3-mercaptopyruvate + Sulfite → Pyruvate + thiosulfate(2-)  (cytoplasm)
   Genes: WP_014536792.1 or WP_001155638.1 or HPSNT_RS06740
   Rhea 21743; KEGG R03105

9. S-ribosylhomocysteine cleavage enzyme, EC 4.4.1.21
   S-Ribosyl-L-homocysteine → 4,5-dihydroxy-2,3-pentanedione + L-homocysteine  (cytoplasm)
   Genes: HPSNT_RS00690
   MetaNetX MNXR4623

10. Cystathionine Beta-Synthase, EC 4.2.1.22
   L-homocysteine + L-serine → L-cystathionine + Water  (cytoplasm)
   Genes: 1055530.4.146_8.peg
   Rhea 10115; KEGG R01290; MetaNetX MNXR97019

11. Cystathionine G-Lyase, EC 4.4.1.1
   L-cystathionine + Water → 2-Oxobutanoate + L-cysteine + Ammonium  (cytoplasm)
   Genes: HPSNT_RS00695
   Rhea 14008; KEGG R01001; MetaNetX MNXR97012

12. Serine acetyltransferase (EC 2.3.1.30)
   Acetyl-CoA + L-serine → O-Acetyl-L-serine + Coenzyme A  (cytoplasm)
   Genes: 1055530.4.1216_1.peg
   MetaNetX MNXR4808

13. L-Serine Ammonia-Lyase Ec:4.3.1.17
   L-serine → Ammonium + Pyruvate  (cytoplasm)
   Genes: HPSNT_RS00810 and HPSNT_RS00810
   MetaNetX MNXR84190

Genes: WP_014536656.1, HPSNT_RS00695, WP_001242850.1, 1055530.4.146_8.peg, WP_014536792.1, WP_001155638.1, HPSNT_RS06740, HPSNT_RS01140, HPSNT_RS01275, HPSNT_RS00690, 1055530.4.1216_1.peg, HPSNT_RS00810

Subsystem: Methionine and cysteine metabolism